maripaludis_filled_KBase_model (PriceLab/probannopy): Phenylpropanoid biosynthesis
Organism: an organism or community that the file does not name
4 reactions and 1 gene.
The model file names no subsystems; reactions are grouped by the subsystem or pathway that their identifiers have in BiGG, VMH, KEGG or MetaCyc, so a group may be only a fragment of its pathway.

- H2O + NAD + Sinapaldehyde <-> NADH + 2 H+ + Sinapate in the cytosol_0. sinapoyl aldehyde:NAD oxidoreductase (EC 1.2.1.68), encoded by kb|g.575.peg.1049.
- H2O + NADP + Sinapaldehyde <-> NADPH + 2 H+ + Sinapate in the cytosol_0. sinapoyl aldehyde:NADP oxidoreductase (EC 1.2.1.68), encoded by kb|g.575.peg.1049.
- H2O + NAD + Ferulaldehyde <-> NADH + 2 H+ + Ferulate in the cytosol_0. Coniferyl aldehyde:NAD oxidoreductase (EC 1.2.1.68), encoded by kb|g.575.peg.1049.
- H2O + NADP + Ferulaldehyde <-> NADPH + 2 H+ + Ferulate in the cytosol_0. Coniferyl aldehyde:NADP oxidoreductase (EC 1.2.1.68), encoded by kb|g.575.peg.1049.